cochliobolus_maize_leaf_community (niazchebuet/mazie_CH): Reactions with no subsystem (part 91 of 95)
Organism: an organism or community that the file does not name
2349 reactions and 3344 genes.

2115. MR00030[d]
   Protein-L-Asparagine + Oligosaccharide-Diphosphodolichol ⇌ Dolichyl Diphosphate + Glycoprotein-Asn-Oligosaccharides  (d)
   Genes: (GRMZM2G462325 and GRMZM2G177273 and GRMZM2G032409) or GRMZM5G847530 or GRMZM2G166855 or GRMZM2G133173 or GRMZM2G051367

2116. (9Z,11E,14Z)-(13S)-Hydroperoxyoctadeca-(9,11,14)-trienoate
   13(S)-Hpot + 2 H+ ⇌ (9Z)-(13S)-12,13-Epoxyoctadeca-9,11-Dienoic Acid + H2O  (q)
   Genes: GRMZM2G033098 or GRMZM2G067225 or GRMZM2G002178 or GRMZM2G168404 or GRMZM2G072653 or GRMZM2G376661

2117. UDP-alpha-D-galactose N-acetyllactosamine 3-alpha-D-galactosyltransferase
   Beta-D-Galactosyl-Etcetera-Glucosamine + UDP-Alpha-D-Galactose ⇌ Alpha-D-Galactosyl-1,3-Beta-D-Galactosyl-1,4-N-Acetyl-D-Glucosamine + UDP  (cytosol)
   Genes: GRMZM2G399048 or GRMZM2G164072 or GRMZM2G399048 or GRMZM2G177218 or GRMZM2G399048 or GRMZM2G000393 or GRMZM2G399048 or GRMZM5G838414 or GRMZM2G399048 or GRMZM2G022768 or GRMZM2G399048 or GRMZM2G119265 or GRMZM2G399048 or GRMZM2G133613 or GRMZM2G399048 or GRMZM2G144873 or GRMZM2G399048 or GRMZM2G130449 or GRMZM2G399048 or GRMZM2G042607 or GRMZM2G399048 or GRMZM2G037998 or GRMZM2G399048 or GRMZM2G054350 or GRMZM2G399048 or GRMZM2G080231 or GRMZM2G399048 or GRMZM2G007185 or GRMZM2G399048 or GRMZM2G070708 or GRMZM2G399048 or GRMZM2G131329 or GRMZM2G399048 or GRMZM2G153760 or GRMZM2G399048 or GRMZM2G013079 or GRMZM2G399048 or AC206332.3_FGP005 or GRMZM2G399048 or GRMZM2G132866 or GRMZM2G399048 or GRMZM2G160958 or GRMZM2G399048 or GRMZM2G063688 or GRMZM2G399048 or GRMZM2G431006 or GRMZM2G399048 or GRMZM2G057779 or GRMZM2G399048 or GRMZM2G149841 or GRMZM2G399048 or GRMZM2G149935 or GRMZM2G399048 or GRMZM2G116971 or GRMZM2G399048 or GRMZM2G176630 or GRMZM2G399048 or GRMZM2G176774 or GRMZM2G164072 or GRMZM2G177218 or GRMZM2G164072 or GRMZM2G000393 or GRMZM2G164072 or GRMZM5G838414 or GRMZM2G164072 or GRMZM2G022768 or GRMZM2G164072 or GRMZM2G119265 or GRMZM2G164072 or GRMZM2G133613 or GRMZM2G164072 or GRMZM2G144873 or GRMZM2G164072 or GRMZM2G130449 or GRMZM2G164072 or GRMZM2G042607 or GRMZM2G164072 or GRMZM2G037998 or GRMZM2G164072 or GRMZM2G054350 or GRMZM2G164072 or GRMZM2G080231 or GRMZM2G164072 or GRMZM2G007185 or GRMZM2G164072 or GRMZM2G070708 or GRMZM2G164072 or GRMZM2G131329 or GRMZM2G164072 or GRMZM2G153760 or GRMZM2G164072 or GRMZM2G013079 or GRMZM2G164072 or AC206332.3_FGP005 or GRMZM2G164072 or GRMZM2G132866 or GRMZM2G164072 or GRMZM2G160958 or GRMZM2G164072 or GRMZM2G063688 or GRMZM2G164072 or GRMZM2G431006 or GRMZM2G164072 or GRMZM2G057779 or GRMZM2G164072 or GRMZM2G149841 or GRMZM2G164072 or GRMZM2G149935 or GRMZM2G164072 or GRMZM2G116971 or GRMZM2G164072 or GRMZM2G176630 or GRMZM2G164072 or GRMZM2G176774 or GRMZM2G177218 or GRMZM2G000393 or GRMZM2G177218 or GRMZM5G838414 or GRMZM2G177218 or GRMZM2G022768 or GRMZM2G177218 or GRMZM2G119265 or GRMZM2G177218 or GRMZM2G133613 or GRMZM2G177218 or GRMZM2G144873 or GRMZM2G177218 or GRMZM2G130449 or GRMZM2G177218 or GRMZM2G042607 or GRMZM2G177218 or GRMZM2G037998 or GRMZM2G177218 or GRMZM2G054350 or GRMZM2G177218 or GRMZM2G080231 or GRMZM2G177218 or GRMZM2G007185 or GRMZM2G177218 or GRMZM2G070708 or GRMZM2G177218 or GRMZM2G131329 or GRMZM2G177218 or GRMZM2G153760 or GRMZM2G177218 or GRMZM2G013079 or GRMZM2G177218 or AC206332.3_FGP005 or GRMZM2G177218 or GRMZM2G132866 or GRMZM2G177218 or GRMZM2G160958 or GRMZM2G177218 or GRMZM2G063688 or GRMZM2G177218 or GRMZM2G431006 or GRMZM2G177218 or GRMZM2G057779 or GRMZM2G177218 or GRMZM2G149841 or GRMZM2G177218 or GRMZM2G149935 or GRMZM2G177218 or GRMZM2G116971 or GRMZM2G177218 or GRMZM2G176630 or GRMZM2G177218 or GRMZM2G176774 or GRMZM2G000393 or GRMZM5G838414 or GRMZM2G000393 or GRMZM2G022768 or GRMZM2G000393 or GRMZM2G119265 or GRMZM2G000393 or GRMZM2G133613 or GRMZM2G000393 or GRMZM2G144873 or GRMZM2G000393 or GRMZM2G130449 or GRMZM2G000393 or GRMZM2G042607 or GRMZM2G000393 or GRMZM2G037998 or GRMZM2G000393 or GRMZM2G054350 or GRMZM2G000393 or GRMZM2G080231 or GRMZM2G000393 or GRMZM2G007185 or GRMZM2G000393 or GRMZM2G070708 or GRMZM2G000393 or GRMZM2G131329 or GRMZM2G000393 or GRMZM2G153760 or GRMZM2G000393 or GRMZM2G013079 or GRMZM2G000393 or AC206332.3_FGP005 or GRMZM2G000393 or GRMZM2G132866 or GRMZM2G000393 or GRMZM2G160958 or GRMZM2G000393 or GRMZM2G063688 or GRMZM2G000393 or GRMZM2G431006 or GRMZM2G000393 or GRMZM2G057779 or GRMZM2G000393 or GRMZM2G149841 or GRMZM2G000393 or GRMZM2G149935 or GRMZM2G000393 or GRMZM2G116971 or GRMZM2G000393 or GRMZM2G176630 or GRMZM2G000393 or GRMZM2G176774 or GRMZM5G838414 or GRMZM2G022768 or GRMZM5G838414 or GRMZM2G119265 or GRMZM5G838414 or GRMZM2G133613 or GRMZM5G838414 or GRMZM2G144873 or GRMZM5G838414 or GRMZM2G130449 or GRMZM5G838414 or GRMZM2G042607 or GRMZM5G838414 or GRMZM2G037998 or GRMZM5G838414 or GRMZM2G054350 or GRMZM5G838414 or GRMZM2G080231 or GRMZM5G838414 or GRMZM2G007185 or GRMZM5G838414 or GRMZM2G070708 or GRMZM5G838414 or GRMZM2G131329 or GRMZM5G838414 or GRMZM2G153760 or GRMZM5G838414 or GRMZM2G013079 or GRMZM5G838414 or AC206332.3_FGP005 or GRMZM5G838414 or GRMZM2G132866 or GRMZM5G838414 or GRMZM2G160958 or GRMZM5G838414 or GRMZM2G063688 or GRMZM5G838414 or GRMZM2G431006 or GRMZM5G838414 or GRMZM2G057779 or GRMZM5G838414 or GRMZM2G149841 or GRMZM5G838414 or GRMZM2G149935 or GRMZM5G838414 or GRMZM2G116971 or GRMZM5G838414 or GRMZM2G176630 or GRMZM5G838414 or GRMZM2G176774 or GRMZM2G022768 or GRMZM2G119265 or GRMZM2G022768 or GRMZM2G133613 or GRMZM2G022768 or GRMZM2G144873 or GRMZM2G022768 or GRMZM2G130449 or GRMZM2G022768 or GRMZM2G042607 or GRMZM2G022768 or GRMZM2G037998 or GRMZM2G022768 or GRMZM2G054350 or GRMZM2G022768 or GRMZM2G080231 or GRMZM2G022768 or GRMZM2G007185 or GRMZM2G022768 or GRMZM2G070708 or GRMZM2G022768 or GRMZM2G131329 or GRMZM2G022768 or GRMZM2G153760 or GRMZM2G022768 or GRMZM2G013079 or GRMZM2G022768 or AC206332.3_FGP005 or GRMZM2G022768 or GRMZM2G132866 or GRMZM2G022768 or GRMZM2G160958 or GRMZM2G022768 or GRMZM2G063688 or GRMZM2G022768 or GRMZM2G431006 or GRMZM2G022768 or GRMZM2G057779 or GRMZM2G022768 or GRMZM2G149841 or GRMZM2G022768 or GRMZM2G149935 or GRMZM2G022768 or GRMZM2G116971 or GRMZM2G022768 or GRMZM2G176630 or GRMZM2G022768 or GRMZM2G176774 or GRMZM2G119265 or GRMZM2G133613 or GRMZM2G119265 or GRMZM2G144873 or GRMZM2G119265 or GRMZM2G130449 or GRMZM2G119265 or GRMZM2G042607 or GRMZM2G119265 or GRMZM2G037998 or GRMZM2G119265 or GRMZM2G054350 or GRMZM2G119265 or GRMZM2G080231 or GRMZM2G119265 or GRMZM2G007185 or GRMZM2G119265 or GRMZM2G070708 or GRMZM2G119265 or GRMZM2G131329 or GRMZM2G119265 or GRMZM2G153760 or GRMZM2G119265 or GRMZM2G013079 or GRMZM2G119265 or AC206332.3_FGP005 or GRMZM2G119265 or GRMZM2G132866 or GRMZM2G119265 or GRMZM2G160958 or GRMZM2G119265 or GRMZM2G063688 or GRMZM2G119265 or GRMZM2G431006 or GRMZM2G119265 or GRMZM2G057779 or GRMZM2G119265 or GRMZM2G149841 or GRMZM2G119265 or GRMZM2G149935 or GRMZM2G119265 or GRMZM2G116971 or GRMZM2G119265 or GRMZM2G176630 or GRMZM2G119265 or GRMZM2G176774 or GRMZM2G133613 or GRMZM2G144873 or GRMZM2G133613 or GRMZM2G130449 or GRMZM2G133613 or GRMZM2G042607 or GRMZM2G133613 or GRMZM2G037998 or GRMZM2G133613 or GRMZM2G054350 or GRMZM2G133613 or GRMZM2G080231 or GRMZM2G133613 or GRMZM2G007185 or GRMZM2G133613 or GRMZM2G070708 or GRMZM2G133613 or GRMZM2G131329 or GRMZM2G133613 or GRMZM2G153760 or GRMZM2G133613 or GRMZM2G013079 or GRMZM2G133613 or AC206332.3_FGP005 or GRMZM2G133613 or GRMZM2G132866 or GRMZM2G133613 or GRMZM2G160958 or GRMZM2G133613 or GRMZM2G063688 or GRMZM2G133613 or GRMZM2G431006 or GRMZM2G133613 or GRMZM2G057779 or GRMZM2G133613 or GRMZM2G149841 or GRMZM2G133613 or GRMZM2G149935 or GRMZM2G133613 or GRMZM2G116971 or GRMZM2G133613 or GRMZM2G176630 or GRMZM2G133613 or GRMZM2G176774 or GRMZM2G144873 or GRMZM2G130449 or GRMZM2G144873 or GRMZM2G042607 or GRMZM2G144873 or GRMZM2G037998 or GRMZM2G144873 or GRMZM2G054350 or GRMZM2G144873 or GRMZM2G080231 or GRMZM2G144873 or GRMZM2G007185 or GRMZM2G144873 or GRMZM2G070708 or GRMZM2G144873 or GRMZM2G131329 or GRMZM2G144873 or GRMZM2G153760 or GRMZM2G144873 or GRMZM2G013079 or GRMZM2G144873 or AC206332.3_FGP005 or GRMZM2G144873 or GRMZM2G132866 or GRMZM2G144873 or GRMZM2G160958 or GRMZM2G144873 or GRMZM2G063688 or GRMZM2G144873 or GRMZM2G431006 or GRMZM2G144873 or GRMZM2G057779 or GRMZM2G144873 or GRMZM2G149841 or GRMZM2G144873 or GRMZM2G149935 or GRMZM2G144873 or GRMZM2G116971 or GRMZM2G144873 or GRMZM2G176630 or GRMZM2G144873 or GRMZM2G176774 or GRMZM2G130449 or GRMZM2G042607 or GRMZM2G130449 or GRMZM2G037998 or GRMZM2G130449 or GRMZM2G054350 or GRMZM2G130449 or GRMZM2G080231 or GRMZM2G130449 or GRMZM2G007185 or GRMZM2G130449 or GRMZM2G070708 or GRMZM2G130449 or GRMZM2G131329 or GRMZM2G130449 or GRMZM2G153760 or GRMZM2G130449 or GRMZM2G013079 or GRMZM2G130449 or AC206332.3_FGP005 or GRMZM2G130449 or GRMZM2G132866 or GRMZM2G130449 or GRMZM2G160958 or GRMZM2G130449 or GRMZM2G063688 or GRMZM2G130449 or GRMZM2G431006 or GRMZM2G130449 or GRMZM2G057779 or GRMZM2G130449 or GRMZM2G149841 or GRMZM2G130449 or GRMZM2G149935 or GRMZM2G130449 or GRMZM2G116971 or GRMZM2G130449 or GRMZM2G176630 or GRMZM2G130449 or GRMZM2G176774 or GRMZM2G042607 or GRMZM2G037998 or GRMZM2G042607 or GRMZM2G054350 or GRMZM2G042607 or GRMZM2G080231 or GRMZM2G042607 or GRMZM2G007185 or GRMZM2G042607 or GRMZM2G070708 or GRMZM2G042607 or GRMZM2G131329 or GRMZM2G042607 or GRMZM2G153760 or GRMZM2G042607 or GRMZM2G013079 or GRMZM2G042607 or AC206332.3_FGP005 or GRMZM2G042607 or GRMZM2G132866 or GRMZM2G042607 or GRMZM2G160958 or GRMZM2G042607 or GRMZM2G063688 or GRMZM2G042607 or GRMZM2G431006 or GRMZM2G042607 or GRMZM2G057779 or GRMZM2G042607 or GRMZM2G149841 or GRMZM2G042607 or GRMZM2G149935 or GRMZM2G042607 or GRMZM2G116971 or GRMZM2G042607 or GRMZM2G176630 or GRMZM2G042607 or GRMZM2G176774 or GRMZM2G037998 or GRMZM2G054350 or GRMZM2G037998 or GRMZM2G080231 or GRMZM2G037998 or GRMZM2G007185 or GRMZM2G037998 or GRMZM2G070708 or GRMZM2G037998 or GRMZM2G131329 or GRMZM2G037998 or GRMZM2G153760 or GRMZM2G037998 or GRMZM2G013079 or GRMZM2G037998 or AC206332.3_FGP005 or GRMZM2G037998 or GRMZM2G132866 or GRMZM2G037998 or GRMZM2G160958 or GRMZM2G037998 or GRMZM2G063688 or GRMZM2G037998 or GRMZM2G431006 or GRMZM2G037998 or GRMZM2G057779 or GRMZM2G037998 or GRMZM2G149841 or GRMZM2G037998 or GRMZM2G149935 or GRMZM2G037998 or GRMZM2G116971 or GRMZM2G037998 or GRMZM2G176630 or GRMZM2G037998 or GRMZM2G176774 or GRMZM2G054350 or GRMZM2G080231 or GRMZM2G054350 or GRMZM2G007185 or GRMZM2G054350 or GRMZM2G070708 or GRMZM2G054350 or GRMZM2G131329 or GRMZM2G054350 or GRMZM2G153760 or GRMZM2G054350 or GRMZM2G013079 or GRMZM2G054350 or AC206332.3_FGP005 or GRMZM2G054350 or GRMZM2G132866 or GRMZM2G054350 or GRMZM2G160958 or GRMZM2G054350 or GRMZM2G063688 or GRMZM2G054350 or GRMZM2G431006 or GRMZM2G054350 or GRMZM2G057779 or GRMZM2G054350 or GRMZM2G149841 or GRMZM2G054350 or GRMZM2G149935 or GRMZM2G054350 or GRMZM2G116971 or GRMZM2G054350 or GRMZM2G176630 or GRMZM2G054350 or GRMZM2G176774 or GRMZM2G080231 or GRMZM2G007185 or GRMZM2G080231 or GRMZM2G070708 or GRMZM2G080231 or GRMZM2G131329 or GRMZM2G080231 or GRMZM2G153760 or GRMZM2G080231 or GRMZM2G013079 or GRMZM2G080231 or AC206332.3_FGP005 or GRMZM2G080231 or GRMZM2G132866 or GRMZM2G080231 or GRMZM2G160958 or GRMZM2G080231 or GRMZM2G063688 or GRMZM2G080231 or GRMZM2G431006 or GRMZM2G080231 or GRMZM2G057779 or GRMZM2G080231 or GRMZM2G149841 or GRMZM2G080231 or GRMZM2G149935 or GRMZM2G080231 or GRMZM2G116971 or GRMZM2G080231 or GRMZM2G176630 or GRMZM2G080231 or GRMZM2G176774 or GRMZM2G007185 or GRMZM2G070708 or GRMZM2G007185 or GRMZM2G131329 or GRMZM2G007185 or GRMZM2G153760 or GRMZM2G007185 or GRMZM2G013079 or GRMZM2G007185 or AC206332.3_FGP005 or GRMZM2G007185 or GRMZM2G132866 or GRMZM2G007185 or GRMZM2G160958 or GRMZM2G007185 or GRMZM2G063688 or GRMZM2G007185 or GRMZM2G431006 or GRMZM2G007185 or GRMZM2G057779 or GRMZM2G007185 or GRMZM2G149841 or GRMZM2G007185 or GRMZM2G149935 or GRMZM2G007185 or GRMZM2G116971 or GRMZM2G007185 or GRMZM2G176630 or GRMZM2G007185 or GRMZM2G176774 or GRMZM2G070708 or GRMZM2G131329 or GRMZM2G070708 or GRMZM2G153760 or GRMZM2G070708 or GRMZM2G013079 or GRMZM2G070708 or AC206332.3_FGP005 or GRMZM2G070708 or GRMZM2G132866 or GRMZM2G070708 or GRMZM2G160958 or GRMZM2G070708 or GRMZM2G063688 or GRMZM2G070708 or GRMZM2G431006 or GRMZM2G070708 or GRMZM2G057779 or GRMZM2G070708 or GRMZM2G149841 or GRMZM2G070708 or GRMZM2G149935 or GRMZM2G070708 or GRMZM2G116971 or GRMZM2G070708 or GRMZM2G176630 or GRMZM2G070708 or GRMZM2G176774 or GRMZM2G131329 or GRMZM2G153760 or GRMZM2G131329 or GRMZM2G013079 or GRMZM2G131329 or AC206332.3_FGP005 or GRMZM2G131329 or GRMZM2G132866 or GRMZM2G131329 or GRMZM2G160958 or GRMZM2G131329 or GRMZM2G063688 or GRMZM2G131329 or GRMZM2G431006 or GRMZM2G131329 or GRMZM2G057779 or GRMZM2G131329 or GRMZM2G149841 or GRMZM2G131329 or GRMZM2G149935 or GRMZM2G131329 or GRMZM2G116971 or GRMZM2G131329 or GRMZM2G176630 or GRMZM2G131329 or GRMZM2G176774 or GRMZM2G153760 or GRMZM2G013079 or GRMZM2G153760 or AC206332.3_FGP005 or GRMZM2G153760 or GRMZM2G132866 or GRMZM2G153760 or GRMZM2G160958 or GRMZM2G153760 or GRMZM2G063688 or GRMZM2G153760 or GRMZM2G431006 or GRMZM2G153760 or GRMZM2G057779 or GRMZM2G153760 or GRMZM2G149841 or GRMZM2G153760 or GRMZM2G149935 or GRMZM2G153760 or GRMZM2G116971 or GRMZM2G153760 or GRMZM2G176630 or GRMZM2G153760 or GRMZM2G176774 or GRMZM2G013079 or AC206332.3_FGP005 or GRMZM2G013079 or GRMZM2G132866 or GRMZM2G013079 or GRMZM2G160958 or GRMZM2G013079 or GRMZM2G063688 or GRMZM2G013079 or GRMZM2G431006 or GRMZM2G013079 or GRMZM2G057779 or GRMZM2G013079 or GRMZM2G149841 or GRMZM2G013079 or GRMZM2G149935 or GRMZM2G013079 or GRMZM2G116971 or GRMZM2G013079 or GRMZM2G176630 or GRMZM2G013079 or GRMZM2G176774 or AC206332.3_FGP005 or GRMZM2G132866 or AC206332.3_FGP005 or GRMZM2G160958 or AC206332.3_FGP005 or GRMZM2G063688 or AC206332.3_FGP005 or GRMZM2G431006 or AC206332.3_FGP005 or GRMZM2G057779 or AC206332.3_FGP005 or GRMZM2G149841 or AC206332.3_FGP005 or GRMZM2G149935 or AC206332.3_FGP005 or GRMZM2G116971 or AC206332.3_FGP005 or GRMZM2G176630 or AC206332.3_FGP005 or GRMZM2G176774 or GRMZM2G132866 or GRMZM2G160958 or GRMZM2G132866 or GRMZM2G063688 or GRMZM2G132866 or GRMZM2G431006 or GRMZM2G132866 or GRMZM2G057779 or GRMZM2G132866 or GRMZM2G149841 or GRMZM2G132866 or GRMZM2G149935 or GRMZM2G132866 or GRMZM2G116971 or GRMZM2G132866 or GRMZM2G176630 or GRMZM2G132866 or GRMZM2G176774 or GRMZM2G160958 or GRMZM2G063688 or GRMZM2G160958 or GRMZM2G431006 or GRMZM2G160958 or GRMZM2G057779 or GRMZM2G160958 or GRMZM2G149841 or GRMZM2G160958 or GRMZM2G149935 or GRMZM2G160958 or GRMZM2G116971 or GRMZM2G160958 or GRMZM2G176630 or GRMZM2G160958 or GRMZM2G176774 or GRMZM2G063688 or GRMZM2G431006 or GRMZM2G063688 or GRMZM2G057779 or GRMZM2G063688 or GRMZM2G149841 or GRMZM2G063688 or GRMZM2G149935 or GRMZM2G063688 or GRMZM2G116971 or GRMZM2G063688 or GRMZM2G176630 or GRMZM2G063688 or GRMZM2G176774 or GRMZM2G431006 or GRMZM2G057779 or GRMZM2G431006 or GRMZM2G149841 or GRMZM2G431006 or GRMZM2G149935 or GRMZM2G431006 or GRMZM2G116971 or GRMZM2G431006 or GRMZM2G176630 or GRMZM2G431006 or GRMZM2G176774 or GRMZM2G057779 or GRMZM2G149841 or GRMZM2G057779 or GRMZM2G149935 or GRMZM2G057779 or GRMZM2G116971 or GRMZM2G057779 or GRMZM2G176630 or GRMZM2G057779 or GRMZM2G176774 or GRMZM2G149841 or GRMZM2G149935 or GRMZM2G149841 or GRMZM2G116971 or GRMZM2G149841 or GRMZM2G176630 or GRMZM2G149841 or GRMZM2G176774 or GRMZM2G149935 or GRMZM2G116971 or GRMZM2G149935 or GRMZM2G176630 or GRMZM2G149935 or GRMZM2G176774 or GRMZM2G116971 or GRMZM2G176630 or GRMZM2G116971 or GRMZM2G176774 or GRMZM2G176630 or GRMZM2G176774

2118. UDP-alpha-D-galactose N-acetyllactosamine 3-alpha-D-galactosyltransferase
   Beta-D-Galactosyl-Etcetera-Glucosamine + UDP-Alpha-D-Galactose ⇌ Alpha-D-Galactosyl-1,3-Beta-D-Galactosyl-1,4-N-Acetyl-D-Glucosamine + UDP  (d)
   Genes: GRMZM2G399048 or GRMZM2G164072 or GRMZM2G399048 or GRMZM2G177218 or GRMZM2G399048 or GRMZM2G000393 or GRMZM2G399048 or GRMZM5G838414 or GRMZM2G399048 or GRMZM2G022768 or GRMZM2G399048 or GRMZM2G119265 or GRMZM2G399048 or GRMZM2G133613 or GRMZM2G399048 or GRMZM2G144873 or GRMZM2G399048 or GRMZM2G130449 or GRMZM2G399048 or GRMZM2G042607 or GRMZM2G399048 or GRMZM2G037998 or GRMZM2G399048 or GRMZM2G054350 or GRMZM2G399048 or GRMZM2G080231 or GRMZM2G399048 or GRMZM2G007185 or GRMZM2G399048 or GRMZM2G070708 or GRMZM2G399048 or GRMZM2G131329 or GRMZM2G399048 or GRMZM2G153760 or GRMZM2G399048 or GRMZM2G013079 or GRMZM2G399048 or AC206332.3_FGP005 or GRMZM2G399048 or GRMZM2G132866 or GRMZM2G399048 or GRMZM2G160958 or GRMZM2G399048 or GRMZM2G063688 or GRMZM2G399048 or GRMZM2G431006 or GRMZM2G399048 or GRMZM2G057779 or GRMZM2G399048 or GRMZM2G149841 or GRMZM2G399048 or GRMZM2G149935 or GRMZM2G399048 or GRMZM2G116971 or GRMZM2G399048 or GRMZM2G176630 or GRMZM2G399048 or GRMZM2G176774 or GRMZM2G164072 or GRMZM2G177218 or GRMZM2G164072 or GRMZM2G000393 or GRMZM2G164072 or GRMZM5G838414 or GRMZM2G164072 or GRMZM2G022768 or GRMZM2G164072 or GRMZM2G119265 or GRMZM2G164072 or GRMZM2G133613 or GRMZM2G164072 or GRMZM2G144873 or GRMZM2G164072 or GRMZM2G130449 or GRMZM2G164072 or GRMZM2G042607 or GRMZM2G164072 or GRMZM2G037998 or GRMZM2G164072 or GRMZM2G054350 or GRMZM2G164072 or GRMZM2G080231 or GRMZM2G164072 or GRMZM2G007185 or GRMZM2G164072 or GRMZM2G070708 or GRMZM2G164072 or GRMZM2G131329 or GRMZM2G164072 or GRMZM2G153760 or GRMZM2G164072 or GRMZM2G013079 or GRMZM2G164072 or AC206332.3_FGP005 or GRMZM2G164072 or GRMZM2G132866 or GRMZM2G164072 or GRMZM2G160958 or GRMZM2G164072 or GRMZM2G063688 or GRMZM2G164072 or GRMZM2G431006 or GRMZM2G164072 or GRMZM2G057779 or GRMZM2G164072 or GRMZM2G149841 or GRMZM2G164072 or GRMZM2G149935 or GRMZM2G164072 or GRMZM2G116971 or GRMZM2G164072 or GRMZM2G176630 or GRMZM2G164072 or GRMZM2G176774 or GRMZM2G177218 or GRMZM2G000393 or GRMZM2G177218 or GRMZM5G838414 or GRMZM2G177218 or GRMZM2G022768 or GRMZM2G177218 or GRMZM2G119265 or GRMZM2G177218 or GRMZM2G133613 or GRMZM2G177218 or GRMZM2G144873 or GRMZM2G177218 or GRMZM2G130449 or GRMZM2G177218 or GRMZM2G042607 or GRMZM2G177218 or GRMZM2G037998 or GRMZM2G177218 or GRMZM2G054350 or GRMZM2G177218 or GRMZM2G080231 or GRMZM2G177218 or GRMZM2G007185 or GRMZM2G177218 or GRMZM2G070708 or GRMZM2G177218 or GRMZM2G131329 or GRMZM2G177218 or GRMZM2G153760 or GRMZM2G177218 or GRMZM2G013079 or GRMZM2G177218 or AC206332.3_FGP005 or GRMZM2G177218 or GRMZM2G132866 or GRMZM2G177218 or GRMZM2G160958 or GRMZM2G177218 or GRMZM2G063688 or GRMZM2G177218 or GRMZM2G431006 or GRMZM2G177218 or GRMZM2G057779 or GRMZM2G177218 or GRMZM2G149841 or GRMZM2G177218 or GRMZM2G149935 or GRMZM2G177218 or GRMZM2G116971 or GRMZM2G177218 or GRMZM2G176630 or GRMZM2G177218 or GRMZM2G176774 or GRMZM2G000393 or GRMZM5G838414 or GRMZM2G000393 or GRMZM2G022768 or GRMZM2G000393 or GRMZM2G119265 or GRMZM2G000393 or GRMZM2G133613 or GRMZM2G000393 or GRMZM2G144873 or GRMZM2G000393 or GRMZM2G130449 or GRMZM2G000393 or GRMZM2G042607 or GRMZM2G000393 or GRMZM2G037998 or GRMZM2G000393 or GRMZM2G054350 or GRMZM2G000393 or GRMZM2G080231 or GRMZM2G000393 or GRMZM2G007185 or GRMZM2G000393 or GRMZM2G070708 or GRMZM2G000393 or GRMZM2G131329 or GRMZM2G000393 or GRMZM2G153760 or GRMZM2G000393 or GRMZM2G013079 or GRMZM2G000393 or AC206332.3_FGP005 or GRMZM2G000393 or GRMZM2G132866 or GRMZM2G000393 or GRMZM2G160958 or GRMZM2G000393 or GRMZM2G063688 or GRMZM2G000393 or GRMZM2G431006 or GRMZM2G000393 or GRMZM2G057779 or GRMZM2G000393 or GRMZM2G149841 or GRMZM2G000393 or GRMZM2G149935 or GRMZM2G000393 or GRMZM2G116971 or GRMZM2G000393 or GRMZM2G176630 or GRMZM2G000393 or GRMZM2G176774 or GRMZM5G838414 or GRMZM2G022768 or GRMZM5G838414 or GRMZM2G119265 or GRMZM5G838414 or GRMZM2G133613 or GRMZM5G838414 or GRMZM2G144873 or GRMZM5G838414 or GRMZM2G130449 or GRMZM5G838414 or GRMZM2G042607 or GRMZM5G838414 or GRMZM2G037998 or GRMZM5G838414 or GRMZM2G054350 or GRMZM5G838414 or GRMZM2G080231 or GRMZM5G838414 or GRMZM2G007185 or GRMZM5G838414 or GRMZM2G070708 or GRMZM5G838414 or GRMZM2G131329 or GRMZM5G838414 or GRMZM2G153760 or GRMZM5G838414 or GRMZM2G013079 or GRMZM5G838414 or AC206332.3_FGP005 or GRMZM5G838414 or GRMZM2G132866 or GRMZM5G838414 or GRMZM2G160958 or GRMZM5G838414 or GRMZM2G063688 or GRMZM5G838414 or GRMZM2G431006 or GRMZM5G838414 or GRMZM2G057779 or GRMZM5G838414 or GRMZM2G149841 or GRMZM5G838414 or GRMZM2G149935 or GRMZM5G838414 or GRMZM2G116971 or GRMZM5G838414 or GRMZM2G176630 or GRMZM5G838414 or GRMZM2G176774 or GRMZM2G022768 or GRMZM2G119265 or GRMZM2G022768 or GRMZM2G133613 or GRMZM2G022768 or GRMZM2G144873 or GRMZM2G022768 or GRMZM2G130449 or GRMZM2G022768 or GRMZM2G042607 or GRMZM2G022768 or GRMZM2G037998 or GRMZM2G022768 or GRMZM2G054350 or GRMZM2G022768 or GRMZM2G080231 or GRMZM2G022768 or GRMZM2G007185 or GRMZM2G022768 or GRMZM2G070708 or GRMZM2G022768 or GRMZM2G131329 or GRMZM2G022768 or GRMZM2G153760 or GRMZM2G022768 or GRMZM2G013079 or GRMZM2G022768 or AC206332.3_FGP005 or GRMZM2G022768 or GRMZM2G132866 or GRMZM2G022768 or GRMZM2G160958 or GRMZM2G022768 or GRMZM2G063688 or GRMZM2G022768 or GRMZM2G431006 or GRMZM2G022768 or GRMZM2G057779 or GRMZM2G022768 or GRMZM2G149841 or GRMZM2G022768 or GRMZM2G149935 or GRMZM2G022768 or GRMZM2G116971 or GRMZM2G022768 or GRMZM2G176630 or GRMZM2G022768 or GRMZM2G176774 or GRMZM2G119265 or GRMZM2G133613 or GRMZM2G119265 or GRMZM2G144873 or GRMZM2G119265 or GRMZM2G130449 or GRMZM2G119265 or GRMZM2G042607 or GRMZM2G119265 or GRMZM2G037998 or GRMZM2G119265 or GRMZM2G054350 or GRMZM2G119265 or GRMZM2G080231 or GRMZM2G119265 or GRMZM2G007185 or GRMZM2G119265 or GRMZM2G070708 or GRMZM2G119265 or GRMZM2G131329 or GRMZM2G119265 or GRMZM2G153760 or GRMZM2G119265 or GRMZM2G013079 or GRMZM2G119265 or AC206332.3_FGP005 or GRMZM2G119265 or GRMZM2G132866 or GRMZM2G119265 or GRMZM2G160958 or GRMZM2G119265 or GRMZM2G063688 or GRMZM2G119265 or GRMZM2G431006 or GRMZM2G119265 or GRMZM2G057779 or GRMZM2G119265 or GRMZM2G149841 or GRMZM2G119265 or GRMZM2G149935 or GRMZM2G119265 or GRMZM2G116971 or GRMZM2G119265 or GRMZM2G176630 or GRMZM2G119265 or GRMZM2G176774 or GRMZM2G133613 or GRMZM2G144873 or GRMZM2G133613 or GRMZM2G130449 or GRMZM2G133613 or GRMZM2G042607 or GRMZM2G133613 or GRMZM2G037998 or GRMZM2G133613 or GRMZM2G054350 or GRMZM2G133613 or GRMZM2G080231 or GRMZM2G133613 or GRMZM2G007185 or GRMZM2G133613 or GRMZM2G070708 or GRMZM2G133613 or GRMZM2G131329 or GRMZM2G133613 or GRMZM2G153760 or GRMZM2G133613 or GRMZM2G013079 or GRMZM2G133613 or AC206332.3_FGP005 or GRMZM2G133613 or GRMZM2G132866 or GRMZM2G133613 or GRMZM2G160958 or GRMZM2G133613 or GRMZM2G063688 or GRMZM2G133613 or GRMZM2G431006 or GRMZM2G133613 or GRMZM2G057779 or GRMZM2G133613 or GRMZM2G149841 or GRMZM2G133613 or GRMZM2G149935 or GRMZM2G133613 or GRMZM2G116971 or GRMZM2G133613 or GRMZM2G176630 or GRMZM2G133613 or GRMZM2G176774 or GRMZM2G144873 or GRMZM2G130449 or GRMZM2G144873 or GRMZM2G042607 or GRMZM2G144873 or GRMZM2G037998 or GRMZM2G144873 or GRMZM2G054350 or GRMZM2G144873 or GRMZM2G080231 or GRMZM2G144873 or GRMZM2G007185 or GRMZM2G144873 or GRMZM2G070708 or GRMZM2G144873 or GRMZM2G131329 or GRMZM2G144873 or GRMZM2G153760 or GRMZM2G144873 or GRMZM2G013079 or GRMZM2G144873 or AC206332.3_FGP005 or GRMZM2G144873 or GRMZM2G132866 or GRMZM2G144873 or GRMZM2G160958 or GRMZM2G144873 or GRMZM2G063688 or GRMZM2G144873 or GRMZM2G431006 or GRMZM2G144873 or GRMZM2G057779 or GRMZM2G144873 or GRMZM2G149841 or GRMZM2G144873 or GRMZM2G149935 or GRMZM2G144873 or GRMZM2G116971 or GRMZM2G144873 or GRMZM2G176630 or GRMZM2G144873 or GRMZM2G176774 or GRMZM2G130449 or GRMZM2G042607 or GRMZM2G130449 or GRMZM2G037998 or GRMZM2G130449 or GRMZM2G054350 or GRMZM2G130449 or GRMZM2G080231 or GRMZM2G130449 or GRMZM2G007185 or GRMZM2G130449 or GRMZM2G070708 or GRMZM2G130449 or GRMZM2G131329 or GRMZM2G130449 or GRMZM2G153760 or GRMZM2G130449 or GRMZM2G013079 or GRMZM2G130449 or AC206332.3_FGP005 or GRMZM2G130449 or GRMZM2G132866 or GRMZM2G130449 or GRMZM2G160958 or GRMZM2G130449 or GRMZM2G063688 or GRMZM2G130449 or GRMZM2G431006 or GRMZM2G130449 or GRMZM2G057779 or GRMZM2G130449 or GRMZM2G149841 or GRMZM2G130449 or GRMZM2G149935 or GRMZM2G130449 or GRMZM2G116971 or GRMZM2G130449 or GRMZM2G176630 or GRMZM2G130449 or GRMZM2G176774 or GRMZM2G042607 or GRMZM2G037998 or GRMZM2G042607 or GRMZM2G054350 or GRMZM2G042607 or GRMZM2G080231 or GRMZM2G042607 or GRMZM2G007185 or GRMZM2G042607 or GRMZM2G070708 or GRMZM2G042607 or GRMZM2G131329 or GRMZM2G042607 or GRMZM2G153760 or GRMZM2G042607 or GRMZM2G013079 or GRMZM2G042607 or AC206332.3_FGP005 or GRMZM2G042607 or GRMZM2G132866 or GRMZM2G042607 or GRMZM2G160958 or GRMZM2G042607 or GRMZM2G063688 or GRMZM2G042607 or GRMZM2G431006 or GRMZM2G042607 or GRMZM2G057779 or GRMZM2G042607 or GRMZM2G149841 or GRMZM2G042607 or GRMZM2G149935 or GRMZM2G042607 or GRMZM2G116971 or GRMZM2G042607 or GRMZM2G176630 or GRMZM2G042607 or GRMZM2G176774 or GRMZM2G037998 or GRMZM2G054350 or GRMZM2G037998 or GRMZM2G080231 or GRMZM2G037998 or GRMZM2G007185 or GRMZM2G037998 or GRMZM2G070708 or GRMZM2G037998 or GRMZM2G131329 or GRMZM2G037998 or GRMZM2G153760 or GRMZM2G037998 or GRMZM2G013079 or GRMZM2G037998 or AC206332.3_FGP005 or GRMZM2G037998 or GRMZM2G132866 or GRMZM2G037998 or GRMZM2G160958 or GRMZM2G037998 or GRMZM2G063688 or GRMZM2G037998 or GRMZM2G431006 or GRMZM2G037998 or GRMZM2G057779 or GRMZM2G037998 or GRMZM2G149841 or GRMZM2G037998 or GRMZM2G149935 or GRMZM2G037998 or GRMZM2G116971 or GRMZM2G037998 or GRMZM2G176630 or GRMZM2G037998 or GRMZM2G176774 or GRMZM2G054350 or GRMZM2G080231 or GRMZM2G054350 or GRMZM2G007185 or GRMZM2G054350 or GRMZM2G070708 or GRMZM2G054350 or GRMZM2G131329 or GRMZM2G054350 or GRMZM2G153760 or GRMZM2G054350 or GRMZM2G013079 or GRMZM2G054350 or AC206332.3_FGP005 or GRMZM2G054350 or GRMZM2G132866 or GRMZM2G054350 or GRMZM2G160958 or GRMZM2G054350 or GRMZM2G063688 or GRMZM2G054350 or GRMZM2G431006 or GRMZM2G054350 or GRMZM2G057779 or GRMZM2G054350 or GRMZM2G149841 or GRMZM2G054350 or GRMZM2G149935 or GRMZM2G054350 or GRMZM2G116971 or GRMZM2G054350 or GRMZM2G176630 or GRMZM2G054350 or GRMZM2G176774 or GRMZM2G080231 or GRMZM2G007185 or GRMZM2G080231 or GRMZM2G070708 or GRMZM2G080231 or GRMZM2G131329 or GRMZM2G080231 or GRMZM2G153760 or GRMZM2G080231 or GRMZM2G013079 or GRMZM2G080231 or AC206332.3_FGP005 or GRMZM2G080231 or GRMZM2G132866 or GRMZM2G080231 or GRMZM2G160958 or GRMZM2G080231 or GRMZM2G063688 or GRMZM2G080231 or GRMZM2G431006 or GRMZM2G080231 or GRMZM2G057779 or GRMZM2G080231 or GRMZM2G149841 or GRMZM2G080231 or GRMZM2G149935 or GRMZM2G080231 or GRMZM2G116971 or GRMZM2G080231 or GRMZM2G176630 or GRMZM2G080231 or GRMZM2G176774 or GRMZM2G007185 or GRMZM2G070708 or GRMZM2G007185 or GRMZM2G131329 or GRMZM2G007185 or GRMZM2G153760 or GRMZM2G007185 or GRMZM2G013079 or GRMZM2G007185 or AC206332.3_FGP005 or GRMZM2G007185 or GRMZM2G132866 or GRMZM2G007185 or GRMZM2G160958 or GRMZM2G007185 or GRMZM2G063688 or GRMZM2G007185 or GRMZM2G431006 or GRMZM2G007185 or GRMZM2G057779 or GRMZM2G007185 or GRMZM2G149841 or GRMZM2G007185 or GRMZM2G149935 or GRMZM2G007185 or GRMZM2G116971 or GRMZM2G007185 or GRMZM2G176630 or GRMZM2G007185 or GRMZM2G176774 or GRMZM2G070708 or GRMZM2G131329 or GRMZM2G070708 or GRMZM2G153760 or GRMZM2G070708 or GRMZM2G013079 or GRMZM2G070708 or AC206332.3_FGP005 or GRMZM2G070708 or GRMZM2G132866 or GRMZM2G070708 or GRMZM2G160958 or GRMZM2G070708 or GRMZM2G063688 or GRMZM2G070708 or GRMZM2G431006 or GRMZM2G070708 or GRMZM2G057779 or GRMZM2G070708 or GRMZM2G149841 or GRMZM2G070708 or GRMZM2G149935 or GRMZM2G070708 or GRMZM2G116971 or GRMZM2G070708 or GRMZM2G176630 or GRMZM2G070708 or GRMZM2G176774 or GRMZM2G131329 or GRMZM2G153760 or GRMZM2G131329 or GRMZM2G013079 or GRMZM2G131329 or AC206332.3_FGP005 or GRMZM2G131329 or GRMZM2G132866 or GRMZM2G131329 or GRMZM2G160958 or GRMZM2G131329 or GRMZM2G063688 or GRMZM2G131329 or GRMZM2G431006 or GRMZM2G131329 or GRMZM2G057779 or GRMZM2G131329 or GRMZM2G149841 or GRMZM2G131329 or GRMZM2G149935 or GRMZM2G131329 or GRMZM2G116971 or GRMZM2G131329 or GRMZM2G176630 or GRMZM2G131329 or GRMZM2G176774 or GRMZM2G153760 or GRMZM2G013079 or GRMZM2G153760 or AC206332.3_FGP005 or GRMZM2G153760 or GRMZM2G132866 or GRMZM2G153760 or GRMZM2G160958 or GRMZM2G153760 or GRMZM2G063688 or GRMZM2G153760 or GRMZM2G431006 or GRMZM2G153760 or GRMZM2G057779 or GRMZM2G153760 or GRMZM2G149841 or GRMZM2G153760 or GRMZM2G149935 or GRMZM2G153760 or GRMZM2G116971 or GRMZM2G153760 or GRMZM2G176630 or GRMZM2G153760 or GRMZM2G176774 or GRMZM2G013079 or AC206332.3_FGP005 or GRMZM2G013079 or GRMZM2G132866 or GRMZM2G013079 or GRMZM2G160958 or GRMZM2G013079 or GRMZM2G063688 or GRMZM2G013079 or GRMZM2G431006 or GRMZM2G013079 or GRMZM2G057779 or GRMZM2G013079 or GRMZM2G149841 or GRMZM2G013079 or GRMZM2G149935 or GRMZM2G013079 or GRMZM2G116971 or GRMZM2G013079 or GRMZM2G176630 or GRMZM2G013079 or GRMZM2G176774 or AC206332.3_FGP005 or GRMZM2G132866 or AC206332.3_FGP005 or GRMZM2G160958 or AC206332.3_FGP005 or GRMZM2G063688 or AC206332.3_FGP005 or GRMZM2G431006 or AC206332.3_FGP005 or GRMZM2G057779 or AC206332.3_FGP005 or GRMZM2G149841 or AC206332.3_FGP005 or GRMZM2G149935 or AC206332.3_FGP005 or GRMZM2G116971 or AC206332.3_FGP005 or GRMZM2G176630 or AC206332.3_FGP005 or GRMZM2G176774 or GRMZM2G132866 or GRMZM2G160958 or GRMZM2G132866 or GRMZM2G063688 or GRMZM2G132866 or GRMZM2G431006 or GRMZM2G132866 or GRMZM2G057779 or GRMZM2G132866 or GRMZM2G149841 or GRMZM2G132866 or GRMZM2G149935 or GRMZM2G132866 or GRMZM2G116971 or GRMZM2G132866 or GRMZM2G176630 or GRMZM2G132866 or GRMZM2G176774 or GRMZM2G160958 or GRMZM2G063688 or GRMZM2G160958 or GRMZM2G431006 or GRMZM2G160958 or GRMZM2G057779 or GRMZM2G160958 or GRMZM2G149841 or GRMZM2G160958 or GRMZM2G149935 or GRMZM2G160958 or GRMZM2G116971 or GRMZM2G160958 or GRMZM2G176630 or GRMZM2G160958 or GRMZM2G176774 or GRMZM2G063688 or GRMZM2G431006 or GRMZM2G063688 or GRMZM2G057779 or GRMZM2G063688 or GRMZM2G149841 or GRMZM2G063688 or GRMZM2G149935 or GRMZM2G063688 or GRMZM2G116971 or GRMZM2G063688 or GRMZM2G176630 or GRMZM2G063688 or GRMZM2G176774 or GRMZM2G431006 or GRMZM2G057779 or GRMZM2G431006 or GRMZM2G149841 or GRMZM2G431006 or GRMZM2G149935 or GRMZM2G431006 or GRMZM2G116971 or GRMZM2G431006 or GRMZM2G176630 or GRMZM2G431006 or GRMZM2G176774 or GRMZM2G057779 or GRMZM2G149841 or GRMZM2G057779 or GRMZM2G149935 or GRMZM2G057779 or GRMZM2G116971 or GRMZM2G057779 or GRMZM2G176630 or GRMZM2G057779 or GRMZM2G176774 or GRMZM2G149841 or GRMZM2G149935 or GRMZM2G149841 or GRMZM2G116971 or GRMZM2G149841 or GRMZM2G176630 or GRMZM2G149841 or GRMZM2G176774 or GRMZM2G149935 or GRMZM2G116971 or GRMZM2G149935 or GRMZM2G176630 or GRMZM2G149935 or GRMZM2G176774 or GRMZM2G116971 or GRMZM2G176630 or GRMZM2G116971 or GRMZM2G176774 or GRMZM2G176630 or GRMZM2G176774

2119. Propanoyl-CoA:acetyl-CoA C-acyltransferase
   Chenodeoxycholoyl-CoA + Propanoyl-CoA → 3Alpha,7Alpha-Dihydroxy-5Beta-Cholestanoyl-CoA + CoA  (compartment x)
   Genes: GRMZM2G062029

2120. rxn03129
   3Alpha,7Alpha-Dihydroxy-5Beta-Cholestanoyl-CoA + FAD → 3Alpha,7Alpha-Dihydroxy-5Beta-Cholest-24-Enoyl-CoA + FADH2  (cytosol)
   Genes: GRMZM2G449033

2121. rxn03129
   3Alpha,7Alpha-Dihydroxy-5Beta-Cholestanoyl-CoA + FAD → 3Alpha,7Alpha-Dihydroxy-5Beta-Cholest-24-Enoyl-CoA + FADH2  (d)
   Genes: GRMZM2G449033

2122. rxn03148
   3Alpha,7Alpha,12Alpha-Trihydroxy-5Beta-Cholestanoyl-CoA + FAD → 3Alpha,7Alpha,12Alpha-Trihydroxy-5Beta-Cholest-24-Enoyl-CoA + FADH2  (cytosol)
   Genes: GRMZM2G449033

2123. rxn03148
   3Alpha,7Alpha,12Alpha-Trihydroxy-5Beta-Cholestanoyl-CoA + FAD → 3Alpha,7Alpha,12Alpha-Trihydroxy-5Beta-Cholest-24-Enoyl-CoA + FADH2  (d)
   Genes: GRMZM2G449033

2124. UDP-N-acetyl-D-glucosamine glycoprotein (N-acetyl-D-glucosamine to alpha-D-mannosyl-1,6-(R1)-beta-D-mannosyl-R2) beta-1,2-N-acetyl-D-glucosaminyltransferase
   UDP-N-Acetyl-Alpha-D-Glucosamine + Alpha-D-Mannosyl-1,6-(N-Acetyl-Beta-D-Glucosaminyl-1,2-Alpha-D-Mannosyl-1,3)-Beta-D-Mannosyl-R ⇌ Acetyl-Glucosaminyl-Etcetera-Mannosyl-R + UDP  (cytosol)
   Genes: GRMZM2G084515

2125. UDP-N-acetyl-D-glucosamine glycoprotein (N-acetyl-D-glucosamine to alpha-D-mannosyl-1,6-(R1)-beta-D-mannosyl-R2) beta-1,2-N-acetyl-D-glucosaminyltransferase
   UDP-N-Acetyl-Alpha-D-Glucosamine + Alpha-D-Mannosyl-1,6-(N-Acetyl-Beta-D-Glucosaminyl-1,2-Alpha-D-Mannosyl-1,3)-Beta-D-Mannosyl-R ⇌ Acetyl-Glucosaminyl-Etcetera-Mannosyl-R + UDP  (d)
   Genes: GRMZM2G084515

2126. CMP-N-acetylneuraminate neolactotetraosylceramide alpha-2,3-sialyltransferase
   Beta-D-Galactosyl-(1-4)-N-Acetyl-Beta-D-Glucosaminyl-(1-3)-Beta-D-Galactosyl-(1-4)-Beta-D-Glucosyl-(1-1)-Ceramide + CMP-N-Acetyl-Neuraminate ⇌ Acetylneuraminyl-23-Beta-D-Galactosyl-Et + CMP  (cytosol)
   Genes: GRMZM2G414503 or GRMZM2G316534 or GRMZM2G414503 or GRMZM2G005680 or GRMZM2G414503 or GRMZM2G119791 or GRMZM2G414503 or GRMZM2G111975 or GRMZM2G414503 or GRMZM2G166622 or GRMZM2G316534 or GRMZM2G005680 or GRMZM2G316534 or GRMZM2G119791 or GRMZM2G316534 or GRMZM2G111975 or GRMZM2G316534 or GRMZM2G166622 or GRMZM2G005680 or GRMZM2G119791 or GRMZM2G005680 or GRMZM2G111975 or GRMZM2G005680 or GRMZM2G166622 or GRMZM2G119791 or GRMZM2G111975 or GRMZM2G119791 or GRMZM2G166622 or GRMZM2G111975 or GRMZM2G166622

2127. CMP-N-acetylneuraminate neolactotetraosylceramide alpha-2,3-sialyltransferase
   Beta-D-Galactosyl-(1-4)-N-Acetyl-Beta-D-Glucosaminyl-(1-3)-Beta-D-Galactosyl-(1-4)-Beta-D-Glucosyl-(1-1)-Ceramide + CMP-N-Acetyl-Neuraminate ⇌ Acetylneuraminyl-23-Beta-D-Galactosyl-Et + CMP  (d)
   Genes: GRMZM2G414503 or GRMZM2G316534 or GRMZM2G414503 or GRMZM2G005680 or GRMZM2G414503 or GRMZM2G119791 or GRMZM2G414503 or GRMZM2G111975 or GRMZM2G414503 or GRMZM2G166622 or GRMZM2G316534 or GRMZM2G005680 or GRMZM2G316534 or GRMZM2G119791 or GRMZM2G316534 or GRMZM2G111975 or GRMZM2G316534 or GRMZM2G166622 or GRMZM2G005680 or GRMZM2G119791 or GRMZM2G005680 or GRMZM2G111975 or GRMZM2G005680 or GRMZM2G166622 or GRMZM2G119791 or GRMZM2G111975 or GRMZM2G119791 or GRMZM2G166622 or GRMZM2G111975 or GRMZM2G166622

2128. 4alpha-Methylcholesta-8-en-3beta-ol delta7-delta8-isomerase
   4Alpha-Methylcholesta-8-En-3Beta-Ol → Methostenol  (cytosol)
   Genes: GRMZM2G003853

2129. 4alpha-Methylcholesta-8-en-3beta-ol delta7-delta8-isomerase
   4Alpha-Methylcholesta-8-En-3Beta-Ol → Methostenol  (d)
   Genes: GRMZM2G003853

2130. (S)-2-Aceto-2-hydroxybutanoate pyruvate-lyase (carboxylating)
   2-Oxobutanoate + 2-(Alpha-Hydroxyethyl)Thiamine Diphosphate → 2-Aceto-2-Hydroxy-Butyrate + Thiamin Diphosphate  (compartment p)
   Genes: GRMZM2G143357

2131. MR00104[p]
   2-Aceto-2-Hydroxy-Butyrate + H+ + NADPH → (R)-2,3-Dihydroxy-3-Methylpentanoate + NADP  (compartment p)
   Genes: GRMZM2G009323 or GRMZM2G161868 or GRMZM2G009323 or GRMZM2G004382 or GRMZM2G161868 or GRMZM2G004382

2132. (S)-2-Aceto-2-hydroxybutanoate pyruvate-lyase (carboxylating)
   2-Oxobutanoate + 2-(Alpha-Hydroxyethyl)Thiamine Diphosphate → 2-Aceto-2-Hydroxy-Butyrate + Thiamin Diphosphate  (q)
   Genes: GRMZM2G143357

2133. MR00104[q]
   2-Aceto-2-Hydroxy-Butyrate + H+ + NADPH → (R)-2,3-Dihydroxy-3-Methylpentanoate + NADP  (q)
   Genes: GRMZM2G009323 or GRMZM2G161868 or GRMZM2G009323 or GRMZM2G004382 or GRMZM2G161868 or GRMZM2G004382

2134. 11beta-Hydroxyandrost-4-ene-3,17-dione:NADP+ 11-oxidoreductase
   11Beta-Hydroxyandrost-4-Ene-3,17-Dione + NAD → Adrenosterone + H+ + NADH  (cytosol)
   Genes: GRMZM2G006119

2135. 11beta-Hydroxyandrost-4-ene-3,17-dione:NADP+ 11-oxidoreductase
   11Beta-Hydroxyandrost-4-Ene-3,17-Dione + NAD → Adrenosterone + H+ + NADH  (d)
   Genes: GRMZM2G006119

2136. ATP L-selenomethione S-adenosyltransferase
   L-Selenomethionine + H2O + ATP → Se-Adenosylselenomethionine + Orthophosphate + Diphosphate  (cytosol)
   Genes: GRMZM2G061135 or GRMZM2G117198

2137. ATP L-selenomethione S-adenosyltransferase
   L-Selenomethionine + H2O + ATP → Se-Adenosylselenomethionine + Orthophosphate + Diphosphate  (compartment p)
   Genes: GRMZM2G061135 or GRMZM2G117198

2138. ATP L-selenomethione S-adenosyltransferase
   L-Selenomethionine + H2O + ATP → Se-Adenosylselenomethionine + Orthophosphate + Diphosphate  (d)
   Genes: GRMZM2G061135 or GRMZM2G117198

2139. ATP L-selenomethione S-adenosyltransferase
   L-Selenomethionine + H2O + ATP → Se-Adenosylselenomethionine + Orthophosphate + Diphosphate  (q)
   Genes: GRMZM2G061135 or GRMZM2G117198

2140. rxn03282
   3Alpha,7Alpha,26-Trihydroxy-5Beta-Cholestane + NAD → H+ + NADH + 3Alpha,7Alpha-Dihydroxy-5Beta-Cholestan-26-Al  (cytosol)
   Genes: GRMZM2G397055 or GRMZM2G379044

2141. 3alpha,7alpha-Dihydroxy-5beta-cholestan-26-al NAD+ oxidoreductase
   3Alpha,7Alpha-Dihydroxy-5Beta-Cholestan-26-Al + H2O + NAD → 3Alpha,7Alpha-Dihydroxy-5Beta-Cholestanate + H+ + NADH  (cytosol)
   Genes: GRMZM2G130440

2142. rxn03282
   3Alpha,7Alpha,26-Trihydroxy-5Beta-Cholestane + NAD → H+ + NADH + 3Alpha,7Alpha-Dihydroxy-5Beta-Cholestan-26-Al  (d)
   Genes: GRMZM2G397055 or GRMZM2G379044

2143. 3alpha,7alpha-Dihydroxy-5beta-cholestan-26-al NAD+ oxidoreductase
   3Alpha,7Alpha-Dihydroxy-5Beta-Cholestan-26-Al + H2O + NAD → 3Alpha,7Alpha-Dihydroxy-5Beta-Cholestanate + H+ + NADH  (d)
   Genes: GRMZM2G130440

2144. rxn03338
   5,6-Dihydroxyindole + CO2 → 2-Carboxy-2,3-Dihydro-5,6-Dihydroxyindole  (cytosol)
   Genes: GRMZM2G042269

2145. rxn03338
   5,6-Dihydroxyindole + CO2 → 2-Carboxy-2,3-Dihydro-5,6-Dihydroxyindole  (d)
   Genes: GRMZM2G042269

2146. ATP adenylylsulfate 3'-phosphotransferase
   Adenylylselenate + ATP → 3'-Phosphoadenylylselenate + ADP  (cytosol)
   Genes: GRMZM2G178628

2147. ATP adenylylsulfate 3'-phosphotransferase
   Adenylylselenate + ATP → 3'-Phosphoadenylylselenate + ADP  (compartment p)
   Genes: GRMZM2G178628

2148. ATP adenylylsulfate 3'-phosphotransferase
   Adenylylselenate + ATP → 3'-Phosphoadenylylselenate + ADP  (d)
   Genes: GRMZM2G178628